# Membrane-associated phosphatidylinositol transfer protein 2 (gene PITPNM2, UniProt Q9BZ72, HMDBP07337, locus 12q24.31); also called NIR-3, PITPnm 2, Phosphatidylinositol transfer protein, membrane-associated 2, Pyk2 N-terminal domain-interacting receptor 3 (part 10 of 10)

Organism: Homo sapiens

## Associated metabolites
PC(LTE4/15:0); PC(LTE4/16:0); PC(LTE4/16:1(9Z)); PC(LTE4/17:0); PC(LTE4/18:0); PC(LTE4/18:1(11Z)); PC(LTE4/18:1(9Z)); PC(LTE4/18:2(9Z,12Z)); PC(LTE4/18:3(6Z,9Z,12Z)); PC(LTE4/18:3(9Z,12Z,15Z)); PC(LTE4/18:4(6Z,9Z,12Z,15Z)); PC(LTE4/20:0); PC(LTE4/20:1(11Z)); PC(LTE4/20:2(11Z,14Z)); PC(LTE4/20:3(5Z,8Z,11Z)); PC(LTE4/20:3(8Z,11Z,14Z)); PC(LTE4/20:4(5Z,8Z,11Z,14Z)); PC(LTE4/20:4(8Z,11Z,14Z,17Z)); PC(LTE4/20:5(5Z,8Z,11Z,14Z,17Z)); PC(LTE4/22:0); PC(LTE4/22:1(13Z)); PC(LTE4/22:2(13Z,16Z)); PC(LTE4/22:3(10Z,13Z,16Z)); PC(LTE4/22:4(7Z,10Z,13Z,16Z)); PC(LTE4/22:5(4Z,7Z,10Z,13Z,16Z)); PC(LTE4/22:5(7Z,10Z,13Z,16Z,19Z)); PC(LTE4/22:6(4Z,7Z,10Z,13Z,16Z,19Z)); PC(LTE4/24:0); PC(LTE4/24:1(15Z)); PC(LTE4/2:0); PC(LTE4/DiMe(11,3)); PC(LTE4/DiMe(11,5)); PC(LTE4/DiMe(13,5)); PC(LTE4/DiMe(9,3)); PC(LTE4/DiMe(9,5)); PC(LTE4/P-16:0); PC(LTE4/P-18:0); PC(LTE4/P-18:1(11Z)); PC(LTE4/P-18:1(9Z)); PC(MonoMe(11,3)/DiMe(11,3)); PC(MonoMe(11,3)/DiMe(11,5)); PC(MonoMe(11,3)/DiMe(13,5)); PC(MonoMe(11,3)/DiMe(9,3)); PC(MonoMe(11,3)/DiMe(9,5)); PC(MonoMe(11,3)/MonoMe(11,3)); PC(MonoMe(11,3)/MonoMe(11,5)); PC(MonoMe(11,3)/MonoMe(13,5)); PC(MonoMe(11,3)/MonoMe(9,5)); PC(MonoMe(11,5)/DiMe(11,3)); PC(MonoMe(11,5)/DiMe(11,5)); PC(MonoMe(11,5)/DiMe(13,5)); PC(MonoMe(11,5)/DiMe(9,3)); PC(MonoMe(11,5)/DiMe(9,5)); PC(MonoMe(11,5)/MonoMe(11,3)); PC(MonoMe(11,5)/MonoMe(11,5)); PC(MonoMe(11,5)/MonoMe(13,5)); PC(MonoMe(11,5)/MonoMe(9,5)); PC(MonoMe(13,5)/DiMe(11,3)); PC(MonoMe(13,5)/DiMe(11,5)); PC(MonoMe(13,5)/DiMe(13,5)); PC(MonoMe(13,5)/DiMe(9,3)); PC(MonoMe(13,5)/DiMe(9,5)); PC(MonoMe(13,5)/MonoMe(11,3)); PC(MonoMe(13,5)/MonoMe(11,5)); PC(MonoMe(13,5)/MonoMe(13,5)); PC(MonoMe(13,5)/MonoMe(9,5)); PC(MonoMe(9,5)/DiMe(11,3)); PC(MonoMe(9,5)/DiMe(11,5)); PC(MonoMe(9,5)/DiMe(13,5)); PC(MonoMe(9,5)/DiMe(9,3)); PC(MonoMe(9,5)/DiMe(9,5)); PC(MonoMe(9,5)/MonoMe(11,3)); PC(MonoMe(9,5)/MonoMe(11,5)); PC(MonoMe(9,5)/MonoMe(13,5)); PC(MonoMe(9,5)/MonoMe(9,5)); PC(O-14:0/16:0); PC(O-14:0/16:1(9Z)); PC(O-16:0/14:1(9Z)); PC(O-16:0/16:1(9Z)); PC(O-16:0/18:0); PC(O-16:0/20:0); PC(O-16:0/20:3(8Z,11Z,14Z)); PC(O-16:0/20:4(8Z,11Z,14Z,17Z)); PC(O-16:0/20:5(5Z,8Z,11Z,14Z,17Z)); PC(O-16:0/22:0); PC(O-16:0/22:6(4Z,7Z,10Z,13Z,16Z,19Z)); PC(O-16:1(9Z)/14:1(9Z)); PC(O-16:1(9Z)/16:1(9Z)); PC(O-16:1(9Z)/18:0); PC(O-16:1(9Z)/18:2(9Z,12Z)); PC(O-16:1(9Z)/20:0); PC(O-16:1(9Z)/20:4(8Z,11Z,14Z,17Z)); PC(O-16:1(9Z)/22:0); PC(O-18:0/18:0); PC(O-18:0/18:2(9Z,12Z)); PC(O-18:0/20:0); PC(O-18:0/20:4(8Z,11Z,14Z,17Z)); PC(O-18:0/22:0); PC(O-18:0/22:6(4Z,7Z,10Z,13Z,16Z,19Z)); PC(O-18:0/24:0); PC(O-18:1(11Z)/16:0); PC(O-18:1(11Z)/18:2(9Z,12Z)); PC(O-18:1(9Z)/16:0); PC(O-18:1(9Z)/18:0); PC(O-18:1(9Z)/18:1(11Z)); PC(O-18:1(9Z)/18:2(9Z,12Z)); PC(O-18:1(9Z)/20:0); PC(O-18:1(9Z)/20:1(11Z)); PC(O-18:1(9Z)/20:4(8Z,11Z,14Z,17Z)); PC(O-18:1(9Z)/22:0); PC(O-18:1(9Z)/24:0); PC(O-18:2(9Z,12Z)/18:2(9Z,12Z)); PC(O-18:2(9Z,12Z)/20:0); PC(O-18:2(9Z,12Z)/22:0); PC(O-18:2(9Z,12Z)/24:0); PC(O-20:0/18:3(6Z,9Z,12Z)); PC(O-20:0/18:3(9Z,12Z,15Z)); PC(O-20:0/20:0); PC(O-20:0/20:4(8Z,11Z,14Z,17Z)); PC(O-20:0/22:0); PC(O-20:1(11Z)/20:4(8Z,11Z,14Z,17Z)); PC(O-22:0/18:3(6Z,9Z,12Z)); PC(O-22:0/18:3(9Z,12Z,15Z)); PC(O-22:0/20:1(11Z)); PC(O-22:0/20:4(8Z,11Z,14Z,17Z)); PC(O-22:0/22:3(10Z,13Z,16Z)); PC(O-22:0/22:6(4Z,7Z,10Z,13Z,16Z,19Z)); PC(O-22:1(13Z)/20:4(8Z,11Z,14Z,17Z)); PC(O-22:1(13Z)/22:2(13Z,16Z)); PC(O-22:1(13Z)/22:3(10Z,13Z,16Z)); PC(O-22:2(13Z,16Z)/20:2(11Z,14Z)); PC(O-22:2(13Z,16Z)/22:2(13Z,16Z)); PC(O-22:2(13Z,16Z)/22:3(10Z,13Z,16Z)); PC(O-22:3(10Z,13Z,16Z)/22:3(10Z,13Z,16Z)); PC(O-24:0/18:3(6Z,9Z,12Z)); PC(O-24:0/18:3(9Z,12Z,15Z)); PC(O-24:0/20:4(8Z,11Z,14Z,17Z)); PC(P-16:0/18:1(12Z)-2OH(9,10)); PC(P-16:0/18:1(12Z)-O(9S,10R)); PC(P-16:0/18:1(9Z)-O(12,13)); PC(P-16:0/18:2(10E,12Z)+=O(9)); PC(P-16:0/18:2(9Z,11E)+=O(13)); PC(P-16:0/18:3(10,12,15)-OH(9)); PC(P-16:0/18:3(9,11,15)-OH(13)); PC(P-16:0/20:3(5Z,11Z,14Z)-O(8,9)); PC(P-16:0/20:3(5Z,8Z,11Z)-O(14R,15S)); PC(P-16:0/20:3(5Z,8Z,14Z)-O(11S,12R)); PC(P-16:0/20:3(6,8,11)-OH(5)); PC(P-16:0/20:3(8Z,11Z,14Z)-2OH(5,6)); PC(P-16:0/20:3(8Z,11Z,14Z)-O(5,6)); PC(P-16:0/20:4(5E,8Z,12Z,14Z)-OH(11R)); PC(P-16:0/20:4(5Z,7E,11Z,14Z)-OH(9)); PC(P-16:0/20:4(5Z,8Z,10E,14Z)-OH(12S)); PC(P-16:0/20:4(5Z,8Z,11Z,13E)+=O(15)); PC(P-16:0/20:4(5Z,8Z,11Z,13E)-OH(15S)); PC(P-16:0/20:4(5Z,8Z,11Z,14Z)-OH(16R)); PC(P-16:0/20:4(5Z,8Z,11Z,14Z)-OH(17)); PC(P-16:0/20:4(5Z,8Z,11Z,14Z)-OH(18R)); PC(P-16:0/20:4(5Z,8Z,11Z,14Z)-OH(19S)); PC(P-16:0/20:4(5Z,8Z,11Z,14Z)-OH(20)); PC(P-16:0/20:4(6E,8Z,11Z,13E)-2OH(5S,15S)); PC(P-16:0/20:4(6E,8Z,11Z,14Z)+=O(5)); PC(P-16:0/20:4(6E,8Z,11Z,14Z)-OH(5S)); PC(P-16:0/20:4(6Z,8E,10E,14Z)-2OH(5S,12R)); PC(P-16:0/20:4(7E,9E,11Z,13E)-3OH(5S,6R,15S)); PC(P-16:0/20:4(8Z,11Z,14Z,17Z)-2OH(5S,6R)); PC(P-16:0/20:5(5Z,8Z,10E,14Z,17Z)-OH(12)); PC(P-16:0/20:5(5Z,8Z,11Z,14Z,16E)-OH(18)); PC(P-16:0/20:5(5Z,8Z,11Z,14Z,16E)-OH(18R)); PC(P-16:0/20:5(6E,8Z,11Z,14Z,17Z)-OH(5)); PC(P-16:0/20:5(7Z,9Z,11E,13E,17Z)-3OH(5,6,15)); PC(P-16:0/22:5(4Z,7Z,10Z,13Z,19Z)-O(16,17)); PC(P-16:0/22:6(4Z,7Z,10Z,12E,16Z,19Z)-OH(14)); PC(P-16:0/22:6(4Z,7Z,10Z,13E,15E,19Z)-OH(17)); PC(P-16:0/22:6(4Z,7Z,11E,13Z,15E,19Z)-2OH(10S,17)); PC(P-16:0/22:6(4Z,8Z,10Z,13Z,16Z,19Z)-OH(7)); PC(P-16:0/22:6(5Z,7Z,10Z,13Z,16Z,19Z)-OH(4)); PC(P-16:0/22:6(5Z,8E,10Z,13Z,15E,19Z)-2OH(7S, 17S)); PC(P-16:0/5-iso PGF2VI); PC(P-16:0/6 keto-PGF1alpha); PC(P-16:0/LTE4); PC(P-16:0/P-16:0); PC(P-16:0/P-18:1(11Z)); PC(P-16:0/P-18:1(9Z)); PC(P-16:0/PGD1); PC(P-16:0/PGD2); PC(P-16:0/PGE1); PC(P-16:0/PGE2); PC(P-16:0/PGF1alpha); PC(P-16:0/PGF2alpha); PC(P-16:0/PGJ2); PC(P-16:0/TXB2); PC(P-18:0/18:1(12Z)-2OH(9,10)); PC(P-18:0/18:1(12Z)-O(9S,10R)); PC(P-18:0/18:1(9Z)-O(12,13)); PC(P-18:0/18:2(10E,12Z)+=O(9)); PC(P-18:0/18:2(9Z,11E)+=O(13)); PC(P-18:0/18:3(10,12,15)-OH(9)); PC(P-18:0/18:3(9,11,15)-OH(13)); PC(P-18:0/20:3(5Z,11Z,14Z)-O(8,9)); PC(P-18:0/20:3(5Z,8Z,11Z)-O(14R,15S)); PC(P-18:0/20:3(5Z,8Z,14Z)-O(11S,12R)); PC(P-18:0/20:3(6,8,11)-OH(5)); PC(P-18:0/20:3(8Z,11Z,14Z)-2OH(5,6)); PC(P-18:0/20:3(8Z,11Z,14Z)-O(5,6)); PC(P-18:0/20:4(5E,8Z,12Z,14Z)-OH(11R)); PC(P-18:0/20:4(5Z,7E,11Z,14Z)-OH(9)); PC(P-18:0/20:4(5Z,8Z,10E,14Z)-OH(12S)); PC(P-18:0/20:4(5Z,8Z,11Z,13E)+=O(15)); PC(P-18:0/20:4(5Z,8Z,11Z,13E)-OH(15S)); PC(P-18:0/20:4(5Z,8Z,11Z,14Z)-OH(16R)); PC(P-18:0/20:4(5Z,8Z,11Z,14Z)-OH(17)); PC(P-18:0/20:4(5Z,8Z,11Z,14Z)-OH(18R)); PC(P-18:0/20:4(5Z,8Z,11Z,14Z)-OH(19S)); PC(P-18:0/20:4(5Z,8Z,11Z,14Z)-OH(20)); PC(P-18:0/20:4(6E,8Z,11Z,13E)-2OH(5S,15S)); PC(P-18:0/20:4(6E,8Z,11Z,14Z)+=O(5)); PC(P-18:0/20:4(6E,8Z,11Z,14Z)-OH(5S)); PC(P-18:0/20:4(6Z,8E,10E,14Z)-2OH(5S,12R)); PC(P-18:0/20:4(7E,9E,11Z,13E)-3OH(5S,6R,15S)); PC(P-18:0/20:4(8Z,11Z,14Z,17Z)-2OH(5S,6R)); PC(P-18:0/20:5(5Z,8Z,10E,14Z,17Z)-OH(12)); PC(P-18:0/20:5(5Z,8Z,11Z,14Z,16E)-OH(18)); PC(P-18:0/20:5(5Z,8Z,11Z,14Z,16E)-OH(18R)); PC(P-18:0/20:5(6E,8Z,11Z,14Z,17Z)-OH(5)); PC(P-18:0/20:5(7Z,9Z,11E,13E,17Z)-3OH(5,6,15)); PC(P-18:0/22:5(4Z,7Z,10Z,13Z,19Z)-O(16,17)); PC(P-18:0/22:6(4Z,7Z,10Z,12E,16Z,19Z)-OH(14)); PC(P-18:0/22:6(4Z,7Z,10Z,13E,15E,19Z)-OH(17)); PC(P-18:0/22:6(4Z,7Z,11E,13Z,15E,19Z)-2OH(10S,17)); PC(P-18:0/22:6(4Z,8Z,10Z,13Z,16Z,19Z)-OH(7)); PC(P-18:0/22:6(5Z,7Z,10Z,13Z,16Z,19Z)-OH(4)); PC(P-18:0/22:6(5Z,8E,10Z,13Z,15E,19Z)-2OH(7S, 17S)); PC(P-18:0/5-iso PGF2VI); PC(P-18:0/6 keto-PGF1alpha); PC(P-18:0/LTE4); PC(P-18:0/P-18:1(11Z)); PC(P-18:0/P-18:1(9Z)); PC(P-18:0/PGD1); PC(P-18:0/PGD2); PC(P-18:0/PGE1); PC(P-18:0/PGE2); PC(P-18:0/PGF1alpha); PC(P-18:0/PGF2alpha); PC(P-18:0/PGJ2); PC(P-18:0/TXB2); PC(P-18:1(11Z)/18:1(12Z)-2OH(9,10)); PC(P-18:1(11Z)/18:1(12Z)-O(9S,10R)); PC(P-18:1(11Z)/18:1(9Z)-O(12,13)); PC(P-18:1(11Z)/18:2(10E,12Z)+=O(9)); PC(P-18:1(11Z)/18:2(9Z,11E)+=O(13)); PC(P-18:1(11Z)/18:3(10,12,15)-OH(9)); PC(P-18:1(11Z)/18:3(9,11,15)-OH(13)); PC(P-18:1(11Z)/20:3(5Z,11Z,14Z)-O(8,9)); PC(P-18:1(11Z)/20:3(5Z,8Z,11Z)-O(14R,15S)); PC(P-18:1(11Z)/20:3(5Z,8Z,14Z)-O(11S,12R)); PC(P-18:1(11Z)/20:3(6,8,11)-OH(5)); PC(P-18:1(11Z)/20:3(8Z,11Z,14Z)-2OH(5,6)); PC(P-18:1(11Z)/20:3(8Z,11Z,14Z)-O(5,6)); PC(P-18:1(11Z)/20:4(5E,8Z,12Z,14Z)-OH(11R)); PC(P-18:1(11Z)/20:4(5Z,7E,11Z,14Z)-OH(9)); PC(P-18:1(11Z)/20:4(5Z,8Z,10E,14Z)-OH(12S)); PC(P-18:1(11Z)/20:4(5Z,8Z,11Z,13E)+=O(15)); PC(P-18:1(11Z)/20:4(5Z,8Z,11Z,13E)-OH(15S)); PC(P-18:1(11Z)/20:4(5Z,8Z,11Z,14Z)-OH(16R)); PC(P-18:1(11Z)/20:4(5Z,8Z,11Z,14Z)-OH(17)); PC(P-18:1(11Z)/20:4(5Z,8Z,11Z,14Z)-OH(18R)); PC(P-18:1(11Z)/20:4(5Z,8Z,11Z,14Z)-OH(19S)); PC(P-18:1(11Z)/20:4(5Z,8Z,11Z,14Z)-OH(20)); PC(P-18:1(11Z)/20:4(6E,8Z,11Z,13E)-2OH(5S,15S)); PC(P-18:1(11Z)/20:4(6E,8Z,11Z,14Z)+=O(5)); PC(P-18:1(11Z)/20:4(6E,8Z,11Z,14Z)-OH(5S)); PC(P-18:1(11Z)/20:4(6Z,8E,10E,14Z)-2OH(5S,12R)); PC(P-18:1(11Z)/20:4(7E,9E,11Z,13E)-3OH(5S,6R,15S)); PC(P-18:1(11Z)/20:4(8Z,11Z,14Z,17Z)-2OH(5S,6R)); PC(P-18:1(11Z)/20:5(5Z,8Z,10E,14Z,17Z)-OH(12)); PC(P-18:1(11Z)/20:5(5Z,8Z,11Z,14Z,16E)-OH(18)); PC(P-18:1(11Z)/20:5(5Z,8Z,11Z,14Z,16E)-OH(18R)); PC(P-18:1(11Z)/20:5(6E,8Z,11Z,14Z,17Z)-OH(5)); PC(P-18:1(11Z)/20:5(7Z,9Z,11E,13E,17Z)-3OH(5,6,15)); PC(P-18:1(11Z)/22:5(4Z,7Z,10Z,13Z,19Z)-O(16,17)); PC(P-18:1(11Z)/22:6(4Z,7Z,10Z,12E,16Z,19Z)-OH(14)); PC(P-18:1(11Z)/22:6(4Z,7Z,10Z,13E,15E,19Z)-OH(17)); PC(P-18:1(11Z)/22:6(4Z,7Z,11E,13Z,15E,19Z)-2OH(10S,17)); PC(P-18:1(11Z)/22:6(4Z,8Z,10Z,13Z,16Z,19Z)-OH(7)); PC(P-18:1(11Z)/22:6(5Z,7Z,10Z,13Z,16Z,19Z)-OH(4)); PC(P-18:1(11Z)/22:6(5Z,8E,10Z,13Z,15E,19Z)-2OH(7S, 17S)); PC(P-18:1(11Z)/5-iso PGF2VI); PC(P-18:1(11Z)/6 keto-PGF1alpha); PC(P-18:1(11Z)/LTE4); PC(P-18:1(11Z)/P-16:0); PC(P-18:1(11Z)/P-18:0); PC(P-18:1(11Z)/P-18:1(11Z)); PC(P-18:1(11Z)/P-18:1(9Z)); PC(P-18:1(11Z)/PGD1); PC(P-18:1(11Z)/PGD2); PC(P-18:1(11Z)/PGE1); PC(P-18:1(11Z)/PGE2); PC(P-18:1(11Z)/PGF1alpha); PC(P-18:1(11Z)/PGF2alpha); PC(P-18:1(11Z)/PGJ2); PC(P-18:1(11Z)/TXB2); PC(P-18:1(9Z)/18:1(12Z)-2OH(9,10)); PC(P-18:1(9Z)/18:1(12Z)-O(9S,10R)); PC(P-18:1(9Z)/18:1(9Z)-O(12,13)); PC(P-18:1(9Z)/18:2(10E,12Z)+=O(9)); PC(P-18:1(9Z)/18:2(9Z,11E)+=O(13)); PC(P-18:1(9Z)/18:3(10,12,15)-OH(9)); PC(P-18:1(9Z)/18:3(9,11,15)-OH(13)); PC(P-18:1(9Z)/20:3(5Z,11Z,14Z)-O(8,9)); PC(P-18:1(9Z)/20:3(5Z,8Z,11Z)-O(14R,15S)); PC(P-18:1(9Z)/20:3(5Z,8Z,14Z)-O(11S,12R)); PC(P-18:1(9Z)/20:3(6,8,11)-OH(5)); PC(P-18:1(9Z)/20:3(8Z,11Z,14Z)-2OH(5,6)); PC(P-18:1(9Z)/20:3(8Z,11Z,14Z)-O(5,6)); PC(P-18:1(9Z)/20:4(5E,8Z,12Z,14Z)-OH(11R)); PC(P-18:1(9Z)/20:4(5Z,7E,11Z,14Z)-OH(9)); PC(P-18:1(9Z)/20:4(5Z,8Z,10E,14Z)-OH(12S)); PC(P-18:1(9Z)/20:4(5Z,8Z,11Z,13E)+=O(15)); PC(P-18:1(9Z)/20:4(5Z,8Z,11Z,13E)-OH(15S)); PC(P-18:1(9Z)/20:4(5Z,8Z,11Z,14Z)-OH(16R)); PC(P-18:1(9Z)/20:4(5Z,8Z,11Z,14Z)-OH(17)); PC(P-18:1(9Z)/20:4(5Z,8Z,11Z,14Z)-OH(18R)); PC(P-18:1(9Z)/20:4(5Z,8Z,11Z,14Z)-OH(19S)); PC(P-18:1(9Z)/20:4(5Z,8Z,11Z,14Z)-OH(20)); PC(P-18:1(9Z)/20:4(6E,8Z,11Z,13E)-2OH(5S,15S)); PC(P-18:1(9Z)/20:4(6E,8Z,11Z,14Z)+=O(5)); PC(P-18:1(9Z)/20:4(6E,8Z,11Z,14Z)-OH(5S)); PC(P-18:1(9Z)/20:4(6Z,8E,10E,14Z)-2OH(5S,12R)); PC(P-18:1(9Z)/20:4(7E,9E,11Z,13E)-3OH(5S,6R,15S)); PC(P-18:1(9Z)/20:4(8Z,11Z,14Z,17Z)-2OH(5S,6R)); PC(P-18:1(9Z)/20:5(5Z,8Z,10E,14Z,17Z)-OH(12)); PC(P-18:1(9Z)/20:5(5Z,8Z,11Z,14Z,16E)-OH(18)); PC(P-18:1(9Z)/20:5(5Z,8Z,11Z,14Z,16E)-OH(18R)); PC(P-18:1(9Z)/20:5(6E,8Z,11Z,14Z,17Z)-OH(5)); PC(P-18:1(9Z)/20:5(7Z,9Z,11E,13E,17Z)-3OH(5,6,15)); PC(P-18:1(9Z)/22:5(4Z,7Z,10Z,13Z,19Z)-O(16,17)); PC(P-18:1(9Z)/22:6(4Z,7Z,10Z,12E,16Z,19Z)-OH(14)); PC(P-18:1(9Z)/22:6(4Z,7Z,10Z,13E,15E,19Z)-OH(17)); PC(P-18:1(9Z)/22:6(4Z,7Z,11E,13Z,15E,19Z)-2OH(10S,17)); PC(P-18:1(9Z)/22:6(4Z,8Z,10Z,13Z,16Z,19Z)-OH(7)); PC(P-18:1(9Z)/22:6(5Z,7Z,10Z,13Z,16Z,19Z)-OH(4)); PC(P-18:1(9Z)/22:6(5Z,8E,10Z,13Z,15E,19Z)-2OH(7S, 17S)); PC(P-18:1(9Z)/5-iso PGF2VI); PC(P-18:1(9Z)/6 keto-PGF1alpha); PC(P-18:1(9Z)/LTE4); PC(P-18:1(9Z)/P-16:0); PC(P-18:1(9Z)/P-18:0); PC(P-18:1(9Z)/P-18:1(11Z)); PC(P-18:1(9Z)/P-18:1(9Z)); PC(P-18:1(9Z)/PGD1); PC(P-18:1(9Z)/PGD2); PC(P-18:1(9Z)/PGE1); PC(P-18:1(9Z)/PGE2); PC(P-18:1(9Z)/PGF1alpha); PC(P-18:1(9Z)/PGF2alpha); PC(P-18:1(9Z)/PGJ2); PC(P-18:1(9Z)/TXB2); PC(PGD1/14:0); PC(PGD1/14:1(9Z)); PC(PGD1/16:0); PC(PGD1/16:1(9Z)); PC(PGD1/17:0); PC(PGD1/18:0); PC(PGD1/18:1(11Z)); PC(PGD1/18:1(9Z)); PC(PGD1/18:2(9Z,12Z)); PC(PGD1/18:3(6Z,9Z,12Z)); PC(PGD1/18:3(9Z,12Z,15Z)); PC(PGD1/18:4(6Z,9Z,12Z,15Z)); PC(PGD1/20:0); PC(PGD1/20:1(11Z)); PC(PGD1/20:2(11Z,14Z)); PC(PGD1/20:3(5Z,8Z,11Z)); PC(PGD1/20:3(8Z,11Z,14Z)); PC(PGD1/20:4(5Z,8Z,11Z,14Z)); PC(PGD1/20:4(8Z,11Z,14Z,17Z)); PC(PGD1/20:5(5Z,8Z,11Z,14Z,17Z)); PC(PGD1/22:0); PC(PGD1/22:1(13Z)); PC(PGD1/22:2(13Z,16Z)); PC(PGD1/22:3(10Z,13Z,16Z)); PC(PGD1/22:4(7Z,10Z,13Z,16Z)); PC(PGD1/22:5(4Z,7Z,10Z,13Z,16Z)); PC(PGD1/22:5(7Z,10Z,13Z,16Z,19Z)); PC(PGD1/22:6(4Z,7Z,10Z,13Z,16Z,19Z)); PC(PGD1/24:0); PC(PGD1/24:1(15Z)); PC(PGD1/2:0); PC(PGD1/DiMe(11,3)); PC(PGD1/DiMe(11,5)); PC(PGD1/DiMe(13,5)); PC(PGD1/DiMe(9,3)); PC(PGD1/DiMe(9,5)); PC(PGD1/P-16:0); PC(PGD1/P-18:0); PC(PGD1/P-18:1(11Z)); PC(PGD1/P-18:1(9Z)); PC(PGD2/14:0); PC(PGD2/14:1(9Z)); PC(PGD2/15:0); PC(PGD2/16:0); PC(PGD2/16:1(9Z)); PC(PGD2/17:0); PC(PGD2/18:0); PC(PGD2/18:1(11Z)); PC(PGD2/18:1(9Z)); PC(PGD2/18:2(9Z,12Z)); PC(PGD2/18:3(6Z,9Z,12Z)); PC(PGD2/18:3(9Z,12Z,15Z)); PC(PGD2/18:4(6Z,9Z,12Z,15Z)); PC(PGD2/20:0); PC(PGD2/20:1(11Z)); PC(PGD2/20:2(11Z,14Z)); PC(PGD2/20:3(5Z,8Z,11Z)); PC(PGD2/20:3(8Z,11Z,14Z)); PC(PGD2/20:4(5Z,8Z,11Z,14Z)); PC(PGD2/20:4(8Z,11Z,14Z,17Z)); PC(PGD2/20:5(5Z,8Z,11Z,14Z,17Z)); PC(PGD2/22:0); PC(PGD2/22:1(13Z)); PC(PGD2/22:2(13Z,16Z)); PC(PGD2/22:3(10Z,13Z,16Z)); PC(PGD2/22:4(7Z,10Z,13Z,16Z)); PC(PGD2/22:5(4Z,7Z,10Z,13Z,16Z)); PC(PGD2/22:5(7Z,10Z,13Z,16Z,19Z)); PC(PGD2/22:6(4Z,7Z,10Z,13Z,16Z,19Z)); PC(PGD2/24:0); PC(PGD2/24:1(15Z)); PC(PGD2/2:0); PC(PGD2/DiMe(11,3)); PC(PGD2/DiMe(11,5)); PC(PGD2/DiMe(13,5)); PC(PGD2/DiMe(9,3)); PC(PGD2/DiMe(9,5)); PC(PGD2/P-16:0); PC(PGD2/P-18:0); PC(PGD2/P-18:1(11Z)); PC(PGD2/P-18:1(9Z)); PC(PGE1/14:0); PC(PGE1/14:1(9Z)); PC(PGE1/15:0); PC(PGE1/16:0); PC(PGE1/16:1(9Z)); PC(PGE1/17:0); PC(PGE1/18:0); PC(PGE1/18:1(11Z)); PC(PGE1/18:1(9Z)); PC(PGE1/18:2(9Z,12Z)); PC(PGE1/18:3(6Z,9Z,12Z)); PC(PGE1/18:3(9Z,12Z,15Z)); PC(PGE1/18:4(6Z,9Z,12Z,15Z)); PC(PGE1/20:0); PC(PGE1/20:1(11Z)); PC(PGE1/20:2(11Z,14Z)); PC(PGE1/20:3(5Z,8Z,11Z)); PC(PGE1/20:3(8Z,11Z,14Z)); PC(PGE1/20:4(5Z,8Z,11Z,14Z)); PC(PGE1/20:4(8Z,11Z,14Z,17Z)); PC(PGE1/20:5(5Z,8Z,11Z,14Z,17Z)); PC(PGE1/22:0); PC(PGE1/22:1(13Z)); PC(PGE1/22:2(13Z,16Z)); PC(PGE1/22:3(10Z,13Z,16Z)); PC(PGE1/22:4(7Z,10Z,13Z,16Z)); PC(PGE1/22:5(4Z,7Z,10Z,13Z,16Z)); PC(PGE1/22:5(7Z,10Z,13Z,16Z,19Z)); PC(PGE1/22:6(4Z,7Z,10Z,13Z,16Z,19Z)); PC(PGE1/24:0); PC(PGE1/24:1(15Z)); PC(PGE1/2:0); PC(PGE1/DiMe(11,3)); PC(PGE1/DiMe(11,5)); PC(PGE1/DiMe(13,5)); PC(PGE1/DiMe(9,3)); PC(PGE1/DiMe(9,5)); PC(PGE1/P-16:0); PC(PGE1/P-18:0); PC(PGE1/P-18:1(11Z)); PC(PGE1/P-18:1(9Z)); PC(PGE2/14:0); PC(PGE2/14:1(9Z)); PC(PGE2/15:0); PC(PGE2/16:0); PC(PGE2/16:1(9Z)); PC(PGE2/17:0); PC(PGE2/18:0); PC(PGE2/18:1(11Z)); PC(PGE2/18:1(9Z)); PC(PGE2/18:2(9Z,12Z)); PC(PGE2/18:3(6Z,9Z,12Z)); PC(PGE2/18:3(9Z,12Z,15Z)); PC(PGE2/18:4(6Z,9Z,12Z,15Z)); PC(PGE2/20:0); PC(PGE2/20:1(11Z)); PC(PGE2/20:2(11Z,14Z)); PC(PGE2/20:3(5Z,8Z,11Z)); PC(PGE2/20:3(8Z,11Z,14Z)); PC(PGE2/20:4(5Z,8Z,11Z,14Z)); PC(PGE2/20:4(8Z,11Z,14Z,17Z)); PC(PGE2/20:5(5Z,8Z,11Z,14Z,17Z)); PC(PGE2/22:0); PC(PGE2/22:1(13Z)); PC(PGE2/22:2(13Z,16Z)); PC(PGE2/22:3(10Z,13Z,16Z)); PC(PGE2/22:4(7Z,10Z,13Z,16Z)); PC(PGE2/22:5(4Z,7Z,10Z,13Z,16Z)); PC(PGE2/22:5(7Z,10Z,13Z,16Z,19Z)); PC(PGE2/22:6(4Z,7Z,10Z,13Z,16Z,19Z)); PC(PGE2/24:0); PC(PGE2/24:1(15Z)); PC(PGE2/2:0); PC(PGE2/DiMe(11,3)); PC(PGE2/DiMe(11,5)); PC(PGE2/DiMe(13,5)); PC(PGE2/DiMe(9,3)); PC(PGE2/DiMe(9,5)); PC(PGE2/P-16:0); PC(PGE2/P-18:0); PC(PGE2/P-18:1(11Z)); PC(PGE2/P-18:1(9Z)); PC(PGF1alpha/14:0); PC(PGF1alpha/14:1(9Z)); PC(PGF1alpha/15:0); PC(PGF1alpha/16:0); PC(PGF1alpha/16:1(9Z)); PC(PGF1alpha/17:0); PC(PGF1alpha/18:0); PC(PGF1alpha/18:1(11Z)); PC(PGF1alpha/18:1(9Z)); PC(PGF1alpha/18:2(9Z,12Z)); PC(PGF1alpha/18:3(6Z,9Z,12Z)); PC(PGF1alpha/18:3(9Z,12Z,15Z)); PC(PGF1alpha/18:4(6Z,9Z,12Z,15Z)); PC(PGF1alpha/20:0); PC(PGF1alpha/20:1(11Z)); PC(PGF1alpha/20:2(11Z,14Z)); PC(PGF1alpha/20:3(5Z,8Z,11Z)); PC(PGF1alpha/20:3(8Z,11Z,14Z)); PC(PGF1alpha/20:4(5Z,8Z,11Z,14Z)); PC(PGF1alpha/20:4(8Z,11Z,14Z,17Z)); PC(PGF1alpha/20:5(5Z,8Z,11Z,14Z,17Z)); PC(PGF1alpha/22:0); PC(PGF1alpha/22:1(13Z)); PC(PGF1alpha/22:2(13Z,16Z)); PC(PGF1alpha/22:3(10Z,13Z,16Z)); PC(PGF1alpha/22:4(7Z,10Z,13Z,16Z)); PC(PGF1alpha/22:5(4Z,7Z,10Z,13Z,16Z)); PC(PGF1alpha/22:5(7Z,10Z,13Z,16Z,19Z)); PC(PGF1alpha/22:6(4Z,7Z,10Z,13Z,16Z,19Z)); PC(PGF1alpha/24:0); PC(PGF1alpha/24:1(15Z)); PC(PGF1alpha/2:0); PC(PGF1alpha/DiMe(11,3)); PC(PGF1alpha/DiMe(11,5)); PC(PGF1alpha/DiMe(13,5)); PC(PGF1alpha/DiMe(9,3)); PC(PGF1alpha/DiMe(9,5)); PC(PGF1alpha/P-16:0); PC(PGF1alpha/P-18:0); PC(PGF1alpha/P-18:1(11Z)); PC(PGF1alpha/P-18:1(9Z)); PC(PGF2alpha/14:0); PC(PGF2alpha/14:1(9Z)); PC(PGF2alpha/15:0); PC(PGF2alpha/16:0); PC(PGF2alpha/16:1(9Z)); PC(PGF2alpha/17:0); PC(PGF2alpha/18:0); PC(PGF2alpha/18:1(11Z)); PC(PGF2alpha/18:1(9Z)); PC(PGF2alpha/18:2(9Z,12Z)); PC(PGF2alpha/18:3(6Z,9Z,12Z)); PC(PGF2alpha/18:3(9Z,12Z,15Z)); PC(PGF2alpha/18:4(6Z,9Z,12Z,15Z)); PC(PGF2alpha/20:0); PC(PGF2alpha/20:1(11Z)); PC(PGF2alpha/20:2(11Z,14Z)); PC(PGF2alpha/20:3(5Z,8Z,11Z)); PC(PGF2alpha/20:3(8Z,11Z,14Z)); PC(PGF2alpha/20:4(5Z,8Z,11Z,14Z)); PC(PGF2alpha/20:4(8Z,11Z,14Z,17Z)); PC(PGF2alpha/20:5(5Z,8Z,11Z,14Z,17Z)); PC(PGF2alpha/22:0); PC(PGF2alpha/22:1(13Z)); PC(PGF2alpha/22:2(13Z,16Z)); PC(PGF2alpha/22:3(10Z,13Z,16Z)); PC(PGF2alpha/22:4(7Z,10Z,13Z,16Z)); PC(PGF2alpha/22:5(4Z,7Z,10Z,13Z,16Z)); PC(PGF2alpha/22:5(7Z,10Z,13Z,16Z,19Z)); PC(PGF2alpha/22:6(4Z,7Z,10Z,13Z,16Z,19Z)); PC(PGF2alpha/24:0); PC(PGF2alpha/24:1(15Z)); PC(PGF2alpha/2:0); PC(PGF2alpha/DiMe(11,3)); PC(PGF2alpha/DiMe(11,5)); PC(PGF2alpha/DiMe(13,5)); PC(PGF2alpha/DiMe(9,3)); PC(PGF2alpha/DiMe(9,5)); PC(PGF2alpha/P-16:0); PC(PGF2alpha/P-18:0); PC(PGF2alpha/P-18:1(11Z)); PC(PGF2alpha/P-18:1(9Z)); PC(PGJ2/14:0); PC(PGJ2/14:1(9Z)); PC(PGJ2/15:0); PC(PGJ2/16:0); PC(PGJ2/16:1(9Z)); PC(PGJ2/17:0); PC(PGJ2/18:0); PC(PGJ2/18:1(11Z)); PC(PGJ2/18:1(9Z)); PC(PGJ2/18:2(9Z,12Z)); PC(PGJ2/18:3(6Z,9Z,12Z)); PC(PGJ2/18:3(9Z,12Z,15Z)); PC(PGJ2/18:4(6Z,9Z,12Z,15Z)); PC(PGJ2/20:0); PC(PGJ2/20:1(11Z)); PC(PGJ2/20:2(11Z,14Z)); PC(PGJ2/20:3(5Z,8Z,11Z)); PC(PGJ2/20:3(8Z,11Z,14Z)); PC(PGJ2/20:4(5Z,8Z,11Z,14Z)); PC(PGJ2/20:4(8Z,11Z,14Z,17Z)); PC(PGJ2/20:5(5Z,8Z,11Z,14Z,17Z)); PC(PGJ2/22:0); PC(PGJ2/22:1(13Z)); PC(PGJ2/22:2(13Z,16Z)); PC(PGJ2/22:3(10Z,13Z,16Z)); PC(PGJ2/22:4(7Z,10Z,13Z,16Z)); PC(PGJ2/22:5(4Z,7Z,10Z,13Z,16Z)); PC(PGJ2/22:5(7Z,10Z,13Z,16Z,19Z)); PC(PGJ2/22:6(4Z,7Z,10Z,13Z,16Z,19Z)); PC(PGJ2/24:0); PC(PGJ2/24:1(15Z)); PC(PGJ2/2:0); PC(PGJ2/DiMe(11,3)); PC(PGJ2/DiMe(11,5)); PC(PGJ2/DiMe(13,5)); PC(PGJ2/DiMe(9,3)); PC(PGJ2/DiMe(9,5)); PC(PGJ2/P-16:0); PC(PGJ2/P-18:0); PC(PGJ2/P-18:1(11Z)); PC(PGJ2/P-18:1(9Z)); PC(TXB2/14:0); PC(TXB2/14:1(9Z)); PC(TXB2/15:0); PC(TXB2/16:0); PC(TXB2/16:1(9Z)); PC(TXB2/17:0); PC(TXB2/18:0); PC(TXB2/18:1(11Z)); PC(TXB2/18:1(9Z)); PC(TXB2/18:2(9Z,12Z)); PC(TXB2/18:3(6Z,9Z,12Z)); PC(TXB2/18:3(9Z,12Z,15Z)); PC(TXB2/18:4(6Z,9Z,12Z,15Z)); PC(TXB2/20:0); PC(TXB2/20:1(11Z)); PC(TXB2/20:2(11Z,14Z)); PC(TXB2/20:3(5Z,8Z,11Z)); PC(TXB2/20:3(8Z,11Z,14Z)); PC(TXB2/20:4(5Z,8Z,11Z,14Z)); PC(TXB2/20:4(8Z,11Z,14Z,17Z)); PC(TXB2/20:5(5Z,8Z,11Z,14Z,17Z)); PC(TXB2/22:0); PC(TXB2/22:1(13Z)); PC(TXB2/22:2(13Z,16Z)); PC(TXB2/22:3(10Z,13Z,16Z)); PC(TXB2/22:4(7Z,10Z,13Z,16Z)); PC(TXB2/22:5(4Z,7Z,10Z,13Z,16Z)); PC(TXB2/22:5(7Z,10Z,13Z,16Z,19Z)); PC(TXB2/22:6(4Z,7Z,10Z,13Z,16Z,19Z)); PC(TXB2/24:0); PC(TXB2/24:1(15Z)); PC(TXB2/2:0); PC(TXB2/DiMe(11,3)); PC(TXB2/DiMe(11,5)); PC(TXB2/DiMe(13,5)); PC(TXB2/DiMe(9,3)); PC(TXB2/DiMe(9,5)); PC(TXB2/P-16:0); PC(TXB2/P-18:0); PC(TXB2/P-18:1(11Z)); PC(TXB2/P-18:1(9Z))

## Gene Ontology
Component: cell part; intracellular
Function: ion binding; cation binding; metal ion binding; binding
Process: establishment of localization; transport

## References
PMID 10819331, PMID 10022914